L-idonate degradation in an organism or community that the file does not name
Subsystem of Escherichia_39 (cgj-tang/MAMBO_MCMC_run), a genome-scale metabolic model of an organism or community that the file does not name. It holds 3 reactions and 3 genes.
The model file names no subsystems; reactions are grouped by the subsystem or pathway that their identifiers have in BiGG, VMH, KEGG or MetaCyc, so a group may be only a fragment of its pathway.

- NADP + L-Idonate ⇌ NADPH + H+ + 5-Dehydrogluconate in the cytosol_0. L-Idonate:NADP oxidoreductase (EC 1.1.1.128, 1.1.1.264), encoded by kb|g.2943.peg.2115.
- NAD + L-Idonate ⇌ NADH + H+ + 5-Dehydrogluconate in the cytosol_0. L-Idonate:NAD oxidoreductase (EC 1.1.1.264, 1.1.1.366), encoded by kb|g.2943.peg.2115.
- NADP + GLCN ⇌ NADPH + H+ + 5-Dehydrogluconate in the cytosol_0. D-Gluconate:NADP+ 5-oxidoreductase (EC 1.1.1.69), encoded by (kb|g.2943.peg.2493) or (kb|g.2943.peg.772).

Genes: kb|g.2943.peg.2115, kb|g.2943.peg.2493, kb|g.2943.peg.772